Pentose and glucuronate interconversions in Bacillus thuringiensis serovar huazhongensis BGSC 4BD1
Subsystem of AGORA2 Bacillus thuringiensis serovar huazhongensis BGSC 4BD1, a genome-scale metabolic model of Bacillus thuringiensis serovar huazhongensis BGSC 4BD1, version 2.01. It holds 3 reactions and 4 genes.

reaction | equation | compartment | EC | gene rule | PMID
ABTOXy: L-arabinitol:NADP oxidoreductase | L-arabinitol + NADP+ <-> L-arabinose + H+ + NADPH | cytosol | 1.1.1.21 | BTHUR0011_RS24100 or BTHUR0011_RS00920 or BTHUR0011_RS19035 | -
RB5PE: L-ribulose-5-phosphate 3-epimerase | L-Ribulose 5-phosphate <-> L-Xylulose 5-phosphate | cytosol | 5.1.3.22, 5.-.-.- | 527030.3.5282_38.peg | -
UDPGDr: UDPglucoseNAD+ oxidoreductase | H2O + 2 NAD+ + UDPglucose <-> 3 H+ + 2 NADH + UDP-D-glucuronate | cytosol | 1.1.1.22 | - | -